A KEGG organism pathway
Organism: Cronobacter sakazakii ATCC BAA-894 (Prokaryotes > Bacteria > Enterobacteria > Cronobacter)
The steps and any description are KEGG's general ones. This genome's genes are matched to them by orthology.

Reaction sequence 1
(1) beta-D-Glucose 6-phosphate => D-Glucono-1,5-lactone 6-phosphate. beta-D-Glucose 6-phosphate + NADP+ <=> D-Glucono-1,5-lactone 6-phosphate + NADPH + H+ (R02736, EC 1.1.1.363, 1.1.1.49). Catalysed by glucose-6-phosphate 1-dehydrogenase: ESA_01389. Alternatively: beta-D-Glucose 6-phosphate + NAD+ <=> D-Glucono-1,5-lactone 6-phosphate + NADH + H+ (R10907, EC 1.1.1.363). Catalysed by glucose-6-phosphate 1-dehydrogenase: ESA_01389.
(2) D-Glucono-1,5-lactone 6-phosphate => 6-Phospho-D-gluconate. D-Glucono-1,5-lactone 6-phosphate + H2O <=> 6-Phospho-D-gluconate (R02035, EC 3.1.1.31). Catalysed by 6-phosphogluconolactonase: ESA_02577.
(3) 6-Phospho-D-gluconate => D-Ribulose 5-phosphate. 6-Phospho-D-gluconate + NADP+ <=> D-Ribulose 5-phosphate + CO2 + NADPH + H+ (R01528, EC 1.1.1.44). Catalysed by 6-phosphogluconate dehydrogenase: ESA_01189. Alternatively: 6-Phospho-D-gluconate + NAD+ <=> D-Ribulose 5-phosphate + CO2 + NADH + H+ (R10221, EC 1.1.1.343). Catalysed by 6-phosphogluconate dehydrogenase: ESA_01189.
(4) D-Ribulose 5-phosphate <=> D-Xylulose 5-phosphate (R01529, EC 5.1.3.1). Catalysed by ribulose-phosphate 3-epimerase: ESA_04356.
(5) From the product of step 3: D-Ribulose 5-phosphate <=> D-Ribose 5-phosphate. D-Ribose 5-phosphate <=> D-Ribulose 5-phosphate (R01056, EC 5.3.1.6). Catalysed by ribose 5-phosphate isomerase A: ESA_00415.
(6) D-Ribose 5-phosphate + D-Xylulose 5-phosphate <=> Sedoheptulose 7-phosphate + D-Glyceraldehyde 3-phosphate. Sedoheptulose 7-phosphate + D-Glyceraldehyde 3-phosphate <=> D-Ribose 5-phosphate + D-Xylulose 5-phosphate (R01641, EC 2.2.1.1). Catalysed by transketolase: ESA_00406, ESA_00788.
(7) Sedoheptulose 7-phosphate + D-Glyceraldehyde 3-phosphate <=> D-Erythrose 4-phosphate + D-Fructose 6-phosphate (R08575, EC 2.2.1.2). Catalysed by transaldolase: ESA_00789, ESA_03330.
(8) D-Erythrose 4-phosphate + D-Xylulose 5-phosphate <=> D-Fructose 6-phosphate + D-Glyceraldehyde 3-phosphate. D-Fructose 6-phosphate + D-Glyceraldehyde 3-phosphate <=> D-Erythrose 4-phosphate + D-Xylulose 5-phosphate (R01067, EC 2.2.1.1). Catalysed by transketolase: ESA_00406, ESA_00788.
(9) D-Fructose 6-phosphate <=> alpha-D-Glucose 6-phosphate. alpha-D-Glucose 6-phosphate <=> D-Fructose 6-phosphate (R13199, EC 5.3.1.9). Catalysed by glucose-6-phosphate isomerase: ESA_00069.
(10) alpha-D-Glucose 6-phosphate <=> beta-D-Glucose 6-phosphate (R02739, EC 5.3.1.9). Catalysed by glucose-6-phosphate isomerase: ESA_00069.

Reaction sequence 2
(1) alpha-D-Glucose => alpha-D-Glucose 6-phosphate. ATP + alpha-D-Glucose <=> ADP + alpha-D-Glucose 6-phosphate (R01786, EC 2.7.1.2). Catalysed by glucokinase: ESA_00852.
(2) alpha-D-Glucose 6-phosphate <=> D-Fructose 6-phosphate. Reaction R13199 (ESA_00069), as in step 9 of reaction sequence 1.
(3) D-Fructose 6-phosphate => D-Fructose 1,6-bisphosphate. ATP + D-Fructose 6-phosphate <=> ADP + D-Fructose 1,6-bisphosphate (R00756, EC 2.7.1.11). Catalysed by 6-phosphofructokinase 1: ESA_04127; 6-phosphofructokinase 2: ESA_02134.
(4) D-Fructose 1,6-bisphosphate <=> Glycerone phosphate + D-Glyceraldehyde 3-phosphate (R01068, EC 4.1.2.13). Catalysed by fructose-bisphosphate aldolase, class II: ESA_00410; fructose-bisphosphate aldolase, class I: ESA_01135.
(5) Glycerone phosphate <=> D-Glyceraldehyde 3-phosphate. D-Glyceraldehyde 3-phosphate <=> Glycerone phosphate (R01015, EC 5.3.1.1). Catalysed by triosephosphate isomerase (TIM): ESA_03885.
(6) D-Glyceraldehyde 3-phosphate <=> 3-Phospho-D-glyceroyl phosphate. D-Glyceraldehyde 3-phosphate + Orthophosphate + NAD+ <=> 3-Phospho-D-glyceroyl phosphate + NADH + H+ (R01061, EC 1.2.1.12). Catalysed by glyceraldehyde 3-phosphate dehydrogenase (phosphorylating): ESA_02170, ESA_02983.
(7) 3-Phospho-D-glyceroyl phosphate <=> 3-Phospho-D-glycerate. ATP + 3-Phospho-D-glycerate <=> ADP + 3-Phospho-D-glyceroyl phosphate (R01512, EC 2.7.2.3). Catalysed by phosphoglycerate kinase: ESA_00409.
(8) 3-Phospho-D-glycerate <=> 2-Phospho-D-glycerate. 2-Phospho-D-glycerate <=> 3-Phospho-D-glycerate (R01518, EC 5.4.2.11, 5.4.2.12). Catalysed by 2,3-bisphosphoglycerate-dependent phosphoglycerate mutase: ESA_02590; 2,3-bisphosphoglycerate-independent phosphoglycerate mutase: ESA_04115; 2,3-bisphosphoglycerate-dependent phosphoglycerate mutase: ESA_03343.
(9) 2-Phospho-D-glycerate <=> Phosphoenolpyruvate. 2-Phospho-D-glycerate <=> Phosphoenolpyruvate + H2O (R00658, EC 4.2.1.11). Catalysed by enolase 1/2/3: ESA_00523.
(10) Phosphoenolpyruvate => Pyruvate. ATP + Pyruvate <=> ADP + Phosphoenolpyruvate (R00200, EC 2.7.1.40). Catalysed by pyruvate kinase: ESA_01387, ESA_02086.

Reaction sequence 3
(1) Acetyl-CoA + Oxaloacetate <=> Citrate. Citrate + CoA <=> Acetyl-CoA + H2O + Oxaloacetate (R00351, EC 2.3.3.1). Catalysed by citrate synthase: ESA_02627.
(2) Citrate => Isocitrate. Citrate <=> cis-Aconitate + H2O (R01325, EC 4.2.1.3). Catalysed by aconitate hydratase: ESA_01574; aconitate hydratase 2 / 2-methylisocitrate dehydratase: ESA_03216. Then: Isocitrate <=> cis-Aconitate + H2O (R01900, EC 4.2.1.3). Catalysed by aconitate hydratase: ESA_01574; aconitate hydratase 2 / 2-methylisocitrate dehydratase: ESA_03216. Alternatively: Citrate <=> Isocitrate (R01324, EC 4.2.1.3). Catalysed by aconitate hydratase: ESA_01574; aconitate hydratase 2 / 2-methylisocitrate dehydratase: ESA_03216.
(3) Isocitrate => 2-Oxoglutarate. Isocitrate + NADP+ <=> Oxalosuccinate + NADPH + H+ (R01899, EC 1.1.1.42). Catalysed by isocitrate dehydrogenase: ESA_02209. Then: Oxalosuccinate <=> 2-Oxoglutarate + CO2 (R00268, EC 1.1.1.42). Catalysed by isocitrate dehydrogenase: ESA_02209. Alternatively: Isocitrate + NADP+ <=> 2-Oxoglutarate + CO2 + NADPH + H+ (R00267, EC 1.1.1.42). Catalysed by isocitrate dehydrogenase: ESA_02209.
(4) 2-Oxoglutarate + Enzyme N6-(lipoyl)lysine => [Dihydrolipoyllysine-residue succinyltransferase] S-succinyldihydrolipoyllysine. 2-Oxoglutarate + Thiamin diphosphate <=> 3-Carboxy-1-hydroxypropyl-ThPP + CO2 (R00621, EC 1.2.4.2). Catalysed by 2-oxoglutarate dehydrogenase E1 component: ESA_02622. Then: 3-Carboxy-1-hydroxypropyl-ThPP + Enzyme N6-(lipoyl)lysine <=> [Dihydrolipoyllysine-residue succinyltransferase] S-succinyldihydrolipoyllysine + Thiamin diphosphate (R03316, EC 1.2.4.2). Catalysed by 2-oxoglutarate dehydrogenase E1 component: ESA_02622. Alternatively: 2-Oxoglutarate + Enzyme N6-(lipoyl)lysine <=> [Dihydrolipoyllysine-residue succinyltransferase] S-succinyldihydrolipoyllysine + CO2 (R01700, EC 1.2.4.2). Catalysed by 2-oxoglutarate dehydrogenase E1 component: ESA_02622.
(5) [Dihydrolipoyllysine-residue succinyltransferase] S-succinyldihydrolipoyllysine => Succinyl-CoA + Enzyme N6-(dihydrolipoyl)lysine. Succinyl-CoA + Enzyme N6-(dihydrolipoyl)lysine <=> CoA + [Dihydrolipoyllysine-residue succinyltransferase] S-succinyldihydrolipoyllysine (R02570, EC 2.3.1.61). Catalysed by 2-oxoglutarate dehydrogenase E2 component (dihydrolipoamide succinyltransferase): ESA_02621.
(6) Enzyme N6-(dihydrolipoyl)lysine => Enzyme N6-(lipoyl)lysine. Enzyme N6-(dihydrolipoyl)lysine + NAD+ <=> Enzyme N6-(lipoyl)lysine + NADH + H+ (R07618, EC 1.8.1.4). Catalysed by dihydrolipoyl dehydrogenase: ESA_03220.
(7) Succinyl-CoA <=> Succinate. ATP + Succinate + CoA <=> ADP + Orthophosphate + Succinyl-CoA (R00405, EC 6.2.1.5). Catalysed by succinyl-CoA synthetase alpha subunit: ESA_02619; succinyl-CoA synthetase beta subunit: ESA_02620.
(8) Succinate <=> Fumarate. Quinone + Succinate <=> Hydroquinone + Fumarate (R02164, EC 1.3.5.1). Catalysed by succinate dehydrogenase flavoprotein subunit: ESA_02624; succinate dehydrogenase iron-sulfur subunit: ESA_02623; succinate dehydrogenase cytochrome b subunit: ESA_02626; succinate dehydrogenase membrane anchor subunit: ESA_02625; succinate dehydrogenase flavoprotein subunit: ESA_00165; succinate dehydrogenase iron-sulfur subunit: ESA_00164; succinate dehydrogenase subunit C: ESA_00163; succinate dehydrogenase subunit D: ESA_00162.
(9) Fumarate <=> (S)-Malate. (S)-Malate <=> Fumarate + H2O (R01082, EC 4.2.1.2). Catalysed by fumarate hydratase, class I: ESA_01967; fumarate hydratase, class II: ESA_01966.
(10) (S)-Malate => Oxaloacetate. (S)-Malate + NAD+ <=> Oxaloacetate + NADH + H+ (R00342, EC 1.1.1.37). Catalysed by malate dehydrogenase: ESA_03622. Alternatively: (S)-Malate + Quinone <=> Oxaloacetate + Hydroquinone (R00361, EC 1.1.5.4). Catalysed by malate dehydrogenase (quinone): ESA_03816.

Reaction sequence 4
(1) Acetyl-CoA + Oxaloacetate <=> Citrate. Reaction R00351 (ESA_02627), as in step 1 of reaction sequence 3.
(2) Citrate => cis-Aconitate. Reaction R01325 (ESA_01574, ESA_03216), as in step 2 of reaction sequence 3.
(3) cis-Aconitate => Isocitrate. Reaction R01900 (ESA_01574, ESA_03216), as in step 2 of reaction sequence 3.
(4) Isocitrate => Glyoxylate. Isocitrate <=> Succinate + Glyoxylate (R00479, EC 4.1.3.1). Catalysed by isocitrate/methylisocitrate lyase: ESA_00054.
(5) Acetyl-CoA + Glyoxylate <=> (S)-Malate. (S)-Malate + CoA <=> Acetyl-CoA + H2O + Glyoxylate (R00472, EC 2.3.3.9). Catalysed by malate synthase: ESA_00053.
(6) (S)-Malate <=> Oxaloacetate. Reaction R00342 (ESA_03622), as in step 10 of reaction sequence 3.

Reaction sequence 5
(1) beta-D-Glucose 6-phosphate => D-Glucono-1,5-lactone 6-phosphate. Reaction R02736 (ESA_01389), as in step 1 of reaction sequence 1.
(2) D-Glucono-1,5-lactone 6-phosphate => 6-Phospho-D-gluconate. Reaction R02035 (ESA_02577), as in step 2 of reaction sequence 1.
(3) 6-Phospho-D-gluconate => 2-Dehydro-3-deoxy-6-phospho-D-gluconate. 6-Phospho-D-gluconate <=> 2-Dehydro-3-deoxy-6-phospho-D-gluconate + H2O (R02036, EC 4.2.1.12). Catalysed by phosphogluconate dehydratase: ESA_01390.
(4) 2-Dehydro-3-deoxy-6-phospho-D-gluconate <=> D-Glyceraldehyde 3-phosphate + Pyruvate (R05605, EC 4.1.2.14). Catalysed by 2-dehydro-3-deoxyphosphogluconate aldolase / (4S)-4-hydroxy-2-oxoglutarate aldolase: ESA_01391.

Reaction sequence 6
(1) Glycine + Lipoylprotein <=> [Protein]-S8-aminomethyldihydrolipoyllysine + CO2 (R03425, EC 1.4.4.2). Catalysed by glycine cleavage system P protein (glycine dehydrogenase): ESA_00426.
(2) [Protein]-S8-aminomethyldihydrolipoyllysine + Tetrahydrofolate <=> Dihydrolipoylprotein + 5,10-Methylenetetrahydrofolate + Ammonia (R04125, EC 2.1.2.10). Catalysed by glycine cleavage system T protein (aminomethyltransferase): ESA_00424.
(3) Dihydrolipoylprotein => Lipoylprotein. Dihydrolipoylprotein + NAD+ <=> Lipoylprotein + NADH + H+ (R03815, EC 1.8.1.4). Catalysed by dihydrolipoyl dehydrogenase: ESA_03220.
(4) From the substrate of step 2: Glycine + Tetrahydrofolate => Ammonia + 5,10-Methylenetetrahydrofolate. Glycine + Tetrahydrofolate + NAD+ <=> 5,10-Methylenetetrahydrofolate + Ammonia + CO2 + NADH + H+ (R01221, EC 1.4.1.27). Catalysed by glycine cleavage system P protein (glycine dehydrogenase): ESA_00426; dihydrolipoyl dehydrogenase: ESA_03220; glycine cleavage system T protein (aminomethyltransferase): ESA_00424; glycine cleavage system H protein: ESA_00425.

Reaction sequence 7
(1) 3-Phospho-D-glycerate => 3-Phosphonooxypyruvate. 3-Phospho-D-glycerate + NAD+ <=> 3-Phosphonooxypyruvate + NADH + H+ (R01513, EC 1.1.1.95). Catalysed by D-3-phosphoglycerate dehydrogenase / 2-oxoglutarate reductase: ESA_00416.
(2) 3-Phosphonooxypyruvate => O-Phospho-L-serine. O-Phospho-L-serine + 2-Oxoglutarate <=> 3-Phosphonooxypyruvate + L-Glutamate (R04173, EC 2.6.1.52). Catalysed by phosphoserine aminotransferase: ESA_02437.
(3) O-Phospho-L-serine => L-Serine. O-Phospho-L-serine + H2O <=> L-Serine + Orthophosphate (R00582, EC 3.1.3.3). Catalysed by phosphoserine phosphatase: ESA_03364.

Reaction sequence 8
(1) Pyruvate + Thiamin diphosphate => 2-(alpha-Hydroxyethyl)thiamine diphosphate. Pyruvate + Thiamin diphosphate <=> 2-(alpha-Hydroxyethyl)thiamine diphosphate + CO2 (R00014, EC 1.2.4.1). Catalysed by pyruvate dehydrogenase E1 component: ESA_03223.
(2) 2-(alpha-Hydroxyethyl)thiamine diphosphate + Enzyme N6-(lipoyl)lysine <=> [Dihydrolipoyllysine-residue acetyltransferase] S-acetyldihydrolipoyllysine + Thiamin diphosphate (R03270, EC 1.2.4.1). Catalysed by pyruvate dehydrogenase E1 component: ESA_03223.
(3) [Dihydrolipoyllysine-residue acetyltransferase] S-acetyldihydrolipoyllysine => Acetyl-CoA + Enzyme N6-(dihydrolipoyl)lysine. Acetyl-CoA + Enzyme N6-(dihydrolipoyl)lysine <=> CoA + [Dihydrolipoyllysine-residue acetyltransferase] S-acetyldihydrolipoyllysine (R02569, EC 2.3.1.12). Catalysed by pyruvate dehydrogenase E2 component (dihydrolipoyllysine-residue acetyltransferase): ESA_03222.
Alternative to steps 1-3: Pyruvate => Acetyl-CoA. Pyruvate + CoA + NAD+ <=> Acetyl-CoA + CO2 + NADH + H+ (R00209, EC 1.2.1.104). Catalysed by pyruvate dehydrogenase E1 component: ESA_03223; dihydrolipoyl dehydrogenase: ESA_03220; pyruvate dehydrogenase E2 component (dihydrolipoyllysine-residue acetyltransferase): ESA_03222. Alternatively: 2 Reduced ferredoxin + Acetyl-CoA + CO2 + 2 H+ <=> 2 Oxidized ferredoxin + Pyruvate + CoA (R01196, EC 1.2.7.1). Catalysed by pyruvate-ferredoxin/flavodoxin oxidoreductase: ESA_01684. Alternatively: Pyruvate + CoA + Oxidized flavodoxin <=> Acetyl-CoA + CO2 + Reduced flavodoxin (R10866, EC 1.2.8.1). Catalysed by pyruvate-ferredoxin/flavodoxin oxidoreductase: ESA_01684.
(4) Enzyme N6-(dihydrolipoyl)lysine => Enzyme N6-(lipoyl)lysine. Reaction R07618 (ESA_03220), as in step 6 of reaction sequence 3.

Reaction sequence 9
(1) L-Serine => O-Acetyl-L-serine. L-Serine + Acetyl-CoA <=> O-Acetyl-L-serine + CoA (R00586, EC 2.3.1.30). Catalysed by serine O-acetyltransferase: ESA_04120.
(2) O-Acetyl-L-serine + Hydrogen sulfide => L-Cysteine. O-Acetyl-L-serine + Hydrogen sulfide <=> L-Cysteine + Acetate (R00897, EC 2.5.1.47). Catalysed by cysteine synthase: ESA_00831, ESA_02848.

Reaction sequence 10
(1) Acetyl-CoA <=> Acetyl phosphate. Acetyl-CoA + Orthophosphate <=> CoA + Acetyl phosphate (R00230, EC 2.3.1.8). Catalysed by phosphate acetyltransferase: ESA_00922.
(2) Acetyl phosphate <=> Acetate. ATP + Acetate <=> ADP + Acetyl phosphate (R00315, EC 2.7.2.1). Catalysed by acetate kinase: ESA_00923.

Reaction sequence 11 (genes listed for only part of it)
(1) CO2 + D-Ribulose 1,5-bisphosphate => 3-Phospho-D-glycerate. Reaction R00024. No gene is listed for this step.
(2) 3-Phospho-D-glycerate <=> 3-Phospho-D-glyceroyl phosphate. Reaction R01512 (ESA_00409), as in step 7 of reaction sequence 2.
(3) 3-Phospho-D-glyceroyl phosphate <=> D-Glyceraldehyde 3-phosphate. Reaction R01061 (ESA_02170, ESA_02983), as in step 6 of reaction sequence 2.
(4) D-Glyceraldehyde 3-phosphate <=> Glycerone phosphate. Reaction R01015 (ESA_03885), as in step 5 of reaction sequence 2.
(5) D-Glyceraldehyde 3-phosphate + Glycerone phosphate <=> D-Fructose 1,6-bisphosphate. Reaction R01068 (ESA_00410, ESA_01135), as in step 4 of reaction sequence 2.
(6) D-Fructose 1,6-bisphosphate => D-Fructose 6-phosphate. D-Fructose 1,6-bisphosphate + H2O <=> D-Fructose 6-phosphate + Orthophosphate (R00762, EC 3.1.3.11). Catalysed by fructose-1,6-bisphosphatase II: ESA_03880; fructose-1,6-bisphosphatase I: ESA_00240.
(7) D-Fructose 6-phosphate + D-Glyceraldehyde 3-phosphate <=> D-Erythrose 4-phosphate + D-Xylulose 5-phosphate. Reaction R01067 (ESA_00406, ESA_00788), as in step 8 of reaction sequence 1.
(8) D-Erythrose 4-phosphate + Glycerone phosphate => Sedoheptulose 1,7-bisphosphate. Sedoheptulose 1,7-bisphosphate <=> Glycerone phosphate + D-Erythrose 4-phosphate (R01829, EC 4.1.2.13). Catalysed by fructose-bisphosphate aldolase, class II: ESA_00410; fructose-bisphosphate aldolase, class I: ESA_01135.
(9) From the product of step 7: D-Erythrose 4-phosphate + D-Fructose 6-phosphate <=> Sedoheptulose 7-phosphate + D-Glyceraldehyde 3-phosphate. Reaction R08575 (ESA_00789, ESA_03330), as in step 7 of reaction sequence 1.
(10) From the product of step 8: Sedoheptulose 1,7-bisphosphate => Sedoheptulose 7-phosphate. Reaction R01845. No gene is listed for this step.
(11) Sedoheptulose 7-phosphate + D-Glyceraldehyde 3-phosphate <=> D-Ribose 5-phosphate + D-Xylulose 5-phosphate. Reaction R01641 (ESA_00406, ESA_00788), as in step 6 of reaction sequence 1.
(12) D-Ribose 5-phosphate <=> D-Ribulose 5-phosphate. Reaction R01056 (ESA_00415), as in step 5 of reaction sequence 1.
(13) From the product of step 11: D-Xylulose 5-phosphate <=> D-Ribulose 5-phosphate. Reaction R01529 (ESA_04356), as in step 4 of reaction sequence 1.
(14) D-Ribulose 5-phosphate => D-Ribulose 1,5-bisphosphate. Reaction R01523. No gene is listed for this step.

Reaction sequence 12 (genes listed for only part of it)
(1) Acetyl-CoA <=> Pyruvate. Reaction R01196 (ESA_01684), as in the alternative to steps 1-3 of reaction sequence 8. Alternatively: Reaction R10866 (ESA_01684), as in the alternative to steps 1-3 of reaction sequence 8.
(2) Pyruvate => Phosphoenolpyruvate. ATP + Pyruvate + H2O <=> AMP + Phosphoenolpyruvate + Orthophosphate (R00199, EC 2.7.9.2). Catalysed by pyruvate, water dikinase: ESA_02102.
(3) Phosphoenolpyruvate => Oxaloacetate. Orthophosphate + Oxaloacetate <=> H2O + Phosphoenolpyruvate + CO2 (R00345, EC 4.1.1.31). Catalysed by phosphoenolpyruvate carboxylase: ESA_03811.
(4) Oxaloacetate <=> (S)-Malate. Reaction R00342 (ESA_03622), as in step 10 of reaction sequence 3.
(5) (S)-Malate <=> Fumarate. Reaction R01082 (ESA_01967, ESA_01966), as in step 9 of reaction sequence 3.
(6) Fumarate <=> Succinate. Reaction R02164 (ESA_02624, ESA_02623, ESA_02626, ESA_02625, ESA_00165, ESA_00164, ESA_00163, ESA_00162), as in step 8 of reaction sequence 3.
(7) Succinate <=> Succinyl-CoA. Reaction R00405 (ESA_02619, ESA_02620), as in step 7 of reaction sequence 3.
(8) Succinyl-CoA <=> 2-Oxoglutarate. Reaction R01197. No gene is listed for this step.
(9) 2-Oxoglutarate <=> Isocitrate. Reaction R00267 (ESA_02209), as in step 3 of reaction sequence 3.
(10) Isocitrate => cis-Aconitate. Reaction R01900 (ESA_01574, ESA_03216), as in step 2 of reaction sequence 3.
(11) cis-Aconitate => Citrate. Reaction R01325 (ESA_01574, ESA_03216), as in step 2 of reaction sequence 3.
(12) Citrate => (3S)-Citryl-CoA. Reaction R01322. No gene is listed for this step.
(13) (3S)-Citryl-CoA => Oxaloacetate + Acetyl-CoA. Reaction R00354. No gene is listed for this step.

Further reactions
Acetyl-CoA => Malonyl-CoA. ATP + Acetyl-CoA + HCO3- <=> ADP + Orthophosphate + Malonyl-CoA (R00742, EC 6.4.1.2). Catalysed by acetyl-CoA carboxylase, biotin carboxylase subunit: ESA_03645; acetyl-CoA carboxylase carboxyl transferase subunit alpha: ESA_03156; acetyl-CoA carboxylase carboxyl transferase subunit beta: ESA_00900; acetyl-CoA carboxylase biotin carboxyl carrier protein: ESA_03644.
3-Hydroxypropionyl-CoA => Propenoyl-CoA. 3-Hydroxypropionyl-CoA <=> Propenoyl-CoA + H2O (R03045, EC 4.2.1.17). Catalysed by 3-hydroxyacyl-CoA dehydrogenase / enoyl-CoA hydratase / 3-hydroxybutyryl-CoA epimerase: ESA_00882; 3-hydroxyacyl-CoA dehydrogenase / enoyl-CoA hydratase / 3-hydroxybutyryl-CoA epimerase / enoyl-CoA isomerase: ESA_03714.
Crotonoyl-CoA <=> (S)-3-Hydroxybutanoyl-CoA. (S)-3-Hydroxybutanoyl-CoA <=> Crotonoyl-CoA + H2O (R03026, EC 4.2.1.17). Catalysed by 3-hydroxyacyl-CoA dehydrogenase / enoyl-CoA hydratase / 3-hydroxybutyryl-CoA epimerase: ESA_00882; 3-hydroxyacyl-CoA dehydrogenase / enoyl-CoA hydratase / 3-hydroxybutyryl-CoA epimerase / enoyl-CoA isomerase: ESA_03714.
(S)-3-Hydroxybutanoyl-CoA <=> Acetoacetyl-CoA. (S)-3-Hydroxybutanoyl-CoA + NAD+ <=> Acetoacetyl-CoA + NADH + H+ (R01975, EC 1.1.1.35). Catalysed by 3-hydroxyacyl-CoA dehydrogenase / enoyl-CoA hydratase / 3-hydroxybutyryl-CoA epimerase: ESA_00882; 3-hydroxyacyl-CoA dehydrogenase / enoyl-CoA hydratase / 3-hydroxybutyryl-CoA epimerase / enoyl-CoA isomerase: ESA_03714.
Acetoacetyl-CoA <=> Acetyl-CoA. 2 Acetyl-CoA <=> CoA + Acetoacetyl-CoA (R00238, EC 2.3.1.9). Catalysed by acetyl-CoA C-acetyltransferase: ESA_00447.
Hydrogen peroxide => Oxygen. 2 Hydrogen peroxide <=> Oxygen + 2 H2O (R00009, EC 1.11.1.6). Catalysed by catalase: ESA_02146.
Glycine => L-Serine. 5,10-Methylenetetrahydrofolate + Glycine + H2O <=> Tetrahydrofolate + L-Serine (R00945, EC 2.1.2.1). Catalysed by glycine hydroxymethyltransferase: ESA_00711.
(S)-Malate <=> Pyruvate. (S)-Malate + NAD+ <=> Pyruvate + CO2 + NADH + H+ (R00214, EC 1.1.1.38). Catalysed by malate dehydrogenase (oxaloacetate-decarboxylating): ESA_02975.
Acetate => Acetyl-CoA. ATP + Acetate + CoA <=> AMP + Diphosphate + Acetyl-CoA (R00235, EC 6.2.1.1). Catalysed by acetyl-CoA synthetase: ESA_00122.
CO2 => Formate. CO2 + Hydrogen <=> Formate (R12754, EC 1.17.98.5). Catalysed by formate dehydrogenase (hydrogenase) / hydrogen-dependent carbon dioxide reductase: ESA_02058.
10-Formyltetrahydrofolate => 5,10-Methenyltetrahydrofolate. 5,10-Methenyltetrahydrofolate + H2O <=> 10-Formyltetrahydrofolate + H+ (R01655, EC 3.5.4.9). Catalysed by methylenetetrahydrofolate dehydrogenase (NADP+) / methenyltetrahydrofolate cyclohydrolase: ESA_02756.
5,10-Methenyltetrahydrofolate => 5,10-Methylenetetrahydrofolate. 5,10-Methylenetetrahydrofolate + NADP+ <=> 5,10-Methenyltetrahydrofolate + NADPH (R01220, EC 1.5.1.5). Catalysed by methylenetetrahydrofolate dehydrogenase (NADP+) / methenyltetrahydrofolate cyclohydrolase: ESA_02756.
5,10-Methylenetetrahydrofolate => 5-Methyltetrahydrofolate. 5-Methyltetrahydrofolate + NAD+ <=> 5,10-Methylenetetrahydrofolate + NADH + H+ (R07168, EC 1.5.1.54). Catalysed by methylenetetrahydrofolate reductase (NADH): ESA_03820.
2-Dehydro-3-deoxy-D-gluconate => 2-Dehydro-3-deoxy-6-phospho-D-gluconate. ATP + 2-Dehydro-3-deoxy-D-gluconate <=> ADP + 2-Dehydro-3-deoxy-6-phospho-D-gluconate (R01541, EC 2.7.1.45). Catalysed by 2-dehydro-3-deoxygluconokinase: ESA_04177, ESA_04211.
Glycerone => Glycerone phosphate. ATP + Glycerone <=> ADP + Glycerone phosphate (R01011, EC 2.7.1.29). Catalysed by triose/dihydroxyacetone kinase / FAD-AMP lyase (cyclizing): ESA_03459.
Oxaloacetate => Phosphoenolpyruvate. ATP + Oxaloacetate <=> ADP + Phosphoenolpyruvate + CO2 (R00341, EC 4.1.1.49). Catalysed by phosphoenolpyruvate carboxykinase (ATP): ESA_04336.
(S)-Malate <=> Pyruvate + CO2. (S)-Malate + NADP+ <=> Pyruvate + CO2 + NADPH + H+ (R00216, EC 1.1.1.40). Catalysed by malate dehydrogenase (oxaloacetate-decarboxylating)(NADP+): ESA_00790.
D-Ribose 5-phosphate <=> 5-Phospho-alpha-D-ribose 1-diphosphate. ATP + D-Ribose 5-phosphate <=> AMP + 5-Phospho-alpha-D-ribose 1-diphosphate (R01049, EC 2.7.6.1). Catalysed by ribose-phosphate pyrophosphokinase: ESA_01494, ESA_04383.
(Z)-But-2-ene-1,2,3-tricarboxylate <=> (2S,3R)-3-Hydroxybutane-1,2,3-tricarboxylate. (2S,3R)-3-Hydroxybutane-1,2,3-tricarboxylate <=> (Z)-But-2-ene-1,2,3-tricarboxylate + H2O (R04425, EC 4.2.1.99). Catalysed by aconitate hydratase 2 / 2-methylisocitrate dehydratase: ESA_03216; aconitate hydratase A / 2-methylisocitrate dehydratase: ESA_01574.
Succinate semialdehyde <=> 4-Hydroxybutanoic acid. 4-Hydroxybutanoic acid + NAD+ <=> Succinate semialdehyde + NADH + H+ (R01644, EC 1.1.1.61). Catalysed by 4-hydroxybutyrate dehydrogenase / sulfolactaldehyde 3-reductase: ESA_04058.
2-Oxoglutarate => Succinyl-CoA. 2-Oxoglutarate + CoA + NAD+ <=> Succinyl-CoA + CO2 + NADH + H+ (R08549, EC 1.2.1.105). Catalysed by 2-oxoglutarate dehydrogenase E1 component: ESA_02622; dihydrolipoyl dehydrogenase: ESA_03220; 2-oxoglutarate dehydrogenase E2 component (dihydrolipoamide succinyltransferase): ESA_02621.
alpha-D-Glucose 6-phosphate <=> beta-D-Fructose 6-phosphate (R02740, EC 5.3.1.9). Catalysed by glucose-6-phosphate isomerase: ESA_00069.
L-Serine => Ammonia + Pyruvate. L-Serine <=> Pyruvate + Ammonia (R00220, EC 4.3.1.17, 4.3.1.19). Catalysed by L-serine dehydratase: ESA_00507, ESA_01439; threonine dehydratase: ESA_03784.
Ammonia => Carbamoyl phosphate. ATP + Ammonia + HCO3- <=> ADP + Carbamoyl phosphate + H2O (R00150, EC 2.7.2.2). Catalysed by carbamate kinase: ESA_03476.
Formate => CO2. Formate + NAD+ <=> H+ + CO2 + NADH (R00519, EC 1.17.1.9). Catalysed by formate dehydrogenase major subunit: ESA_02945, ESA_03861, ESA_03862; formate dehydrogenase iron-sulfur subunit: ESA_03863; formate dehydrogenase subunit gamma: ESA_03864.
D-Gluconic acid => 6-Phospho-D-gluconate. ATP + D-Gluconic acid <=> ADP + 6-Phospho-D-gluconate (R01737, EC 2.7.1.12). Catalysed by gluconokinase: ESA_04302.
Formaldehyde => Formate. S-Formylglutathione + H2O <=> Formate + Glutathione (R00527, EC 3.1.2.12). Catalysed by S-formylglutathione hydrolase: ESA_01083.
Formaldehyde => Formate. S-(Hydroxymethyl)glutathione + NAD+ <=> S-Formylglutathione + NADH + H+ (R06983, EC 1.1.1.284). Catalysed by S-(hydroxymethyl)glutathione dehydrogenase / alcohol dehydrogenase: ESA_01709.

The pathway described above: Carbon metabolism - Cronobacter sakazakii ATCC BAA-894
KEGG pathway esa01200
Class: Pathway map

Carbon metabolism is the most basic aspect of life. This map presents an overall view of central carbon metabolism, where the number of carbons is shown for each compound denoted by a circle, excluding a cofactor (CoA, CoM, THF, or THMPT) that is replaced by an asterisk. The map contains carbon utilization pathways of glycolysis (map00010), pentose phosphate pathway (map00030), and citrate cycle (map00020), and six known carbon fixation pathways (map00710 and map00720) as well as some pathways of methane metabolism (map00680). The six carbon fixation pathways are: (1) reductive pentose phosphate cycle (Calvin cycle) in plants and cyanobacteria that perform oxygenic photosynthesis, (2) reductive citrate cycle in photosynthetic green sulfur bacteria and some chemolithoautotrophs, (3) 3-hydroxypropionate bi-cycle in photosynthetic green nonsulfur bacteria, two variants of 4-hydroxybutyrate pathways in Crenarchaeota called (4) hydroxypropionate-hydroxybutyrate cycle and (5) dicarboxylate-hydroxybutyrate cycle, and (6) reductive acetyl-CoA pathway in methanogenic bacteria.

Modules complete in this genome
Serine biosynthesis, glycerate-3P => serine (M00020)
Cysteine biosynthesis, serine => cysteine (M00021)
Citrate cycle, first carbon oxidation, oxaloacetate => 2-oxoglutarate (M00010)
Citrate cycle, second carbon oxidation, 2-oxoglutarate => oxaloacetate (M00011)
Glyoxylate cycle (M00012)
Glycolysis, core module involving three-carbon compounds (M00002)
Pentose phosphate pathway (Pentose phosphate cycle) (M00004)
PRPP biosynthesis, ribose-5P => PRPP (M00005)
Pentose phosphate pathway, oxidative phase, glucose-6P => ribulose-5P (M00006)
Glycolysis (Embden-Meyerhof pathway), glucose => pyruvate (M00001)
Pentose phosphate pathway, non-oxidative phase, fructose-6P => ribose-5P (M00007)
Entner-Doudoroff pathway, glucose-6P => glyceraldehyde-3P + pyruvate (M00008)
Citrate cycle (TCA cycle, Krebs cycle) (M00009)
Glycine cleavage system (M00621)
Phosphate acetyltransferase-acetate kinase pathway, acetyl-CoA => acetate (M00579)
CAM (Crassulacean acid metabolism), dark (M00168)
Pyruvate oxidation, pyruvate => acetyl-CoA (M00307)
